Path2Models BMID000000142830: Novobiocin biosynthesis
Organism: Rickettsia prowazekii str. Breinl
1 reaction and 1 gene.
The model assigns no subsystems; reactions are grouped by the KEGG pathway of their KEGG reaction, so a group may be only a fragment of its pathway. Arrows are two-way because the pipeline did not curate directions.

- 2-oxoglutarate + L-tyrosine zwitterion <=> 3-(4-hydroxyphenyl)pyruvate + L-glutamate in the intracellular. L-tyrosine:2-oxoglutarate aminotransferase (EC 2.6.1.1, 2.6.1.5, 2.6.1.57, 2.6.1.9), encoded by H375_5400.